One subsystem of Gut microbiome atlas model msp_1458, a genome-scale metabolic model of [Christensenellaceae] bacterium Phil10 (metagenomic species pangenome msp_1458): 10 reactions.
The model file names no subsystems; reactions are grouped by the subsystem or pathway that their identifiers have in BiGG, VMH, KEGG or MetaCyc, so a group may be only a fragment of its pathway.

1. 2-Acetolactate pyruvate-lyase (carboxylating), EC 2.2.1.6, 4.1.3.18
   2 Pyruvate + H+ -> CO2 + ALCTT  (cytosol)

2. (R)-Pantoate:NADP+ 2-oxidoreductase, EC 1.1.1.169
   NADPH + H+ + 2-Dehydropantoate -> NADP + Pantoate  (cytosol)

3. ATP:pantothenate 4'-phosphotransferase, EC 2.7.1.33, 2.7.1.34
   ATP + Pantetheine -> ADP + Phosphopantetheine  (cytosol)

4. ATP:pantetheine-4'-phosphate adenylyltransferase, EC 2.7.7.3
   ATP + Phosphopantetheine <-> PPi + Dephospho-CoA  (cytosol)

5. ATP:dephospho-CoA 3'-phosphotransferase, EC 2.7.1.24
   ATP + Dephospho-CoA -> ADP + CoA  (cytosol)

6. ATP:pantothenate 4'-phosphotransferase, EC 2.7.1.33
   ATP + N-Pantothenoylcysteine <-> ADP + (R)-4'-Phosphopantothenoyl-L-cysteine  (cytosol)

7. N-[(R)-4'-Phosphopantothenoyl]-L-cysteine carboxy-lyase, EC 4.1.1.36
   H+ + (R)-4'-Phosphopantothenoyl-L-cysteine -> CO2 + Phosphopantetheine  (cytosol)

8. CoA:apo-[acyl-carrier-protein] pantetheinephosphotransferase, EC 2.7.8.7
   CoA + apo-ACP -> Adenosine 3-5-bisphosphate + ACP  (cytosol)

9. ATP:pantothenate 4'-phosphotransferase, EC 2.7.1.33
   ATP + PAN -> ADP + 4-phosphopantothenate  (cytosol)

10. phosphopantothenate-cysteine ligase, EC 6.3.2.5
   CTP + L-Cysteine + 4-phosphopantothenate -> PPi + CMP + (R)-4'-Phosphopantothenoyl-L-cysteine  (cytosol)

Subsystem: Pantothenate and CoA biosynthesis